Organism: Saccharomyces cerevisiae S288C
Source: YMDB

Reactions of these enzymes among the pathway's metabolites
1. PA(14:1(11Z)/14:1(11Z)) + Hydrogen Ion + Cytidine triphosphate => Pyrophosphate + CDP-DG(14:1(11Z)/14:1(11Z)); enzyme: Phosphatidate cytidylyltransferase (CDS1), Phosphatidate cytidylyltransferase, mitochondrial (TAM41)
2. CDP-DG(14:1(11Z)/14:1(11Z)) + Glycerol 3-phosphate => PGP(16:0/16:0) + Hydrogen Ion + Cytidine monophosphate; enzyme: CDP-diacylglycerol--glycerol-3-phosphate 3-phosphatidyltransferase (PGS1)
3. PGP(16:0/16:0) + water => phosphate + PG(16:0/16:0); enzyme: Phosphatidylglycerophosphatase GEP4, mitochondrial (GEP4)
4. PG(16:0/16:0) + CDP-DG(14:1(9Z)/18:0) => Cytidine monophosphate + Hydrogen Ion + CL(14:1(11Z)/14:1(11Z)/14:1(9Z)/18:0); enzyme: Cardiolipin synthase (CRD1)
5. CL(14:1(11Z)/14:1(11Z)/14:1(9Z)/18:0) => 1-MLCL(0:0/16:0/16:0/16:0); enzyme: Cld1p (N1P9W4)
6. 2-MLCL(16:0/16:0/16:0/0:0) => CL(14:1(11Z)/14:1(11Z)/14:1(9Z)/18:0); enzyme: Taz1p (N1NWI7)

Proteins
Probable 1-acyl-sn-glycerol-3-phosphate acyltransferase (SLC1, YDL052C, P33333); Glycerol-3-phosphate O-acyltransferase 1 (GPT1, YBL011W, P32784); Glycerol-3-phosphate O-acyltransferase 2 (GPT2, YKR067W, P36148); Lysophospholipid acyltransferase (ALE1, YOR175C, Q08548); CDP-diacylglycerol--glycerol-3-phosphate 3-phosphatidyltransferase (PGS1, YCL004W, P25578); Phosphatidate cytidylyltransferase (CDS1, YBR029C, P38221); Cardiolipin synthase (CRD1, YDL142C, Q07560); Lipase 5 (TGL5, YOR081C, Q12043); Lipase 4 (TGL4, YKR089C, P36165); Phosphatidylglycerophosphatase GEP4, mitochondrial (GEP4, YHR100C, P38812); Taz1p (N1NWI7); Cld1p (N1P9W4); Mitochondrial distribution and morphology protein 35 (MDM35, YKL053C-A, O60200); Mitochondrial distribution and morphology protein 10 (MDM10, YAL010C, P18409); Maintenance of mitochondrial morphology protein 1 (MMM1, YLL006W, P41800); Mitochondrial distribution and morphology protein 34 (MDM34, YGL219C, P53083); Phosphatidate cytidylyltransferase, mitochondrial (TAM41, YGR046W, P53230); Protein UPS1, mitochondrial (UPS1, YLR193C, Q05776); Lysophosphatidic acid:oleoyl-CoA acyltransferase 1 (LOA1, YPR139C, Q06508); Mitochondrial distribution and morphology protein 12 (MDM12, YOL009C, Q92328)

Metabolites
Coenzyme A; Glycerol 3-phosphate; Pyrophosphate; LPA(16:0/0:0); Cytidine triphosphate; Palmityl-CoA; Dihydroxyacetone phosphate; Cytidine monophosphate; NADPH; NADP; hexadec-2-enoyl-CoA; palmitoyl-CoA; hydron; water; phosphate; PA(16:0/16:1(9Z)); CL(14:1(11Z)/14:1(11Z)/14:1(9Z)/18:0); 1-MLCL(0:0/16:0/16:0/16:0); 2-MLCL(16:0/16:0/16:0/0:0); CDP-DG(14:1(11Z)/14:1(11Z)); CDP-DG(14:1(9Z)/18:0); PA(14:1(11Z)/14:1(11Z)); PGP(16:0/16:0); PG(16:0/16:0); Glycerone phosphate

Pathway: Cardiolipin Biosynthesis CL(14:1(11Z)/14:1(11Z)/14:1(9Z)/18:0) (PW009342)